One subsystem of Lactobacillus fermentum strain 90 TC-4 (Tjmoutinho/Lactobacillus), a genome-scale metabolic model of Limosilactobacillus fermentum: 41 reactions and 39 genes.
The model file names no subsystems; reactions are grouped by the subsystem or pathway that their identifiers have in BiGG, VMH, KEGG or MetaCyc, so a group may be only a fragment of its pathway.

1. ATP:CMP phosphotransferase, EC 2.7.4.14, 2.7.4.25
   ATP + CMP + H+ <=> ADP + CDP  (cytosol)
   Genes: 1613__SBML_DOT*SBML_DOT__peg_._1574

2. 2'-Deoxycytidine diphosphate:oxidized-thioredoxin 2'-oxidoreductase, EC 1.17.4.1
   CDP + trdrd => H2O + dCDP + trdox  (cytosol)
   Genes: (1613__SBML_DOT*SBML_DOT__peg_._1859 or 1613__SBML_DOT*SBML_DOT__peg_._802 or 1613__SBML_DOT*SBML_DOT__peg_._803) and (1613__SBML_DOT*SBML_DOT__peg_._1860 or 1613__SBML_DOT*SBML_DOT__peg_._801) and (1613__SBML_DOT*SBML_DOT__peg_._1972 or 1613__SBML_DOT*SBML_DOT__peg_._800)

3. ATP:dCDP phosphotransferase, EC 2.7.4.6
   ATP + dCDP <=> ADP + dCTP  (cytosol)
   Genes: 1613__SBML_DOT*SBML_DOT__peg_._182

4. ATP:dCMP phosphotransferase, EC 2.7.4.14, 2.7.4.25
   ATP + H+ + dCMP <=> ADP + dCDP  (cytosol)
   Genes: 1613__SBML_DOT*SBML_DOT__peg_._1574

5. NADPH:oxidized-thioredoxin oxidoreductase, EC 1.6.4.5, 1.8.1.9
   NADPH + H+ + trdox <=> NADP + trdrd  (cytosol)
   Genes: 1613__SBML_DOT*SBML_DOT__peg_._1926 or 1613__SBML_DOT*SBML_DOT__peg_._650

6. 2'-Deoxyuridine 5'-triphosphate:oxydized-thioredoxin 2'-oxidoreductase, EC 1.17.4.2
   CTP + trdrd => H2O + dCTP + trdox  (cytosol)
   Genes: 1613__SBML_DOT*SBML_DOT__peg_._29

7. 2'-Deoxyuridine 5'-triphosphate:oxydized-thioredoxin 2'-oxidoreductase, EC 1.17.4.2
   UTP + trdrd => H2O + dUTP + trdox  (cytosol)
   Genes: 1613__SBML_DOT*SBML_DOT__peg_._29

8. ATP:dUDP phosphotransferase, EC 2.7.4.6
   ATP + dUDP <=> ADP + dUTP  (cytosol)
   Genes: 1613__SBML_DOT*SBML_DOT__peg_._182

9. dUTP nucleotidohydrolase, EC 3.6.1.19, 3.6.1.23
   H2O + dUTP => PPi + 2 H+ + dUMP  (cytosol)
   Genes: 1613__SBML_DOT*SBML_DOT__peg_._511 or 1613__SBML_DOT*SBML_DOT__peg_._236

10. ATP:deoxyuridine 5'-phosphotransferase, EC 2.7.1.21
   ATP + Deoxyuridine <=> ADP + H+ + dUMP  (cytosol)
   Genes: 1613__SBML_DOT*SBML_DOT__peg_._619

11. ATP:dUMP phosphotransferase, EC 2.7.4.4, 2.7.4.9
   ATP + H+ + dUMP <=> ADP + dUDP  (cytosol)
   Genes: 1613__SBML_DOT*SBML_DOT__peg_._1385

12. 5,10-Methylenetetrahydrofolate:dUMP C-methyltransferase, EC 2.1.1.45
   5-10-Methylenetetrahydrofolate + dUMP => dTMP + Dihydrofolate  (cytosol)
   Genes: 1613__SBML_DOT*SBML_DOT__peg_._1582

13. ATP:thymidine 5'-phosphotransferase, EC 2.7.1.21
   ATP + Thymidine <=> ADP + H+ + dTMP  (cytosol)
   Genes: 1613__SBML_DOT*SBML_DOT__peg_._619

14. ATP:dTMP phosphotransferase, EC 2.7.4.12, 2.7.4.13, 2.7.4.9
   ATP + H+ + dTMP <=> ADP + dTDP  (cytosol)
   Genes: 1613__SBML_DOT*SBML_DOT__peg_._1867

15. ATP:dTDP phosphotransferase, EC 2.7.4.6
   ATP + dTDP <=> ADP + TTP  (cytosol)
   Genes: 1613__SBML_DOT*SBML_DOT__peg_._182

16. 2'-Deoxyuridine 5'-diphosphate:oxidized-thioredoxin 2'-oxidoreductase, EC 1.17.4.1
   UDP + trdrd => H2O + dUDP + trdox  (cytosol)
   Genes: (1613__SBML_DOT*SBML_DOT__peg_._1859 or 1613__SBML_DOT*SBML_DOT__peg_._802 or 1613__SBML_DOT*SBML_DOT__peg_._803) and (1613__SBML_DOT*SBML_DOT__peg_._1860 or 1613__SBML_DOT*SBML_DOT__peg_._801) and (1613__SBML_DOT*SBML_DOT__peg_._1972 or 1613__SBML_DOT*SBML_DOT__peg_._800)

17. ATP:CDP phosphotransferase, EC 2.7.4.6
   ATP + CDP <=> ADP + CTP  (cytosol)
   Genes: 1613__SBML_DOT*SBML_DOT__peg_._182

18. UTP:ammonia ligase(ADP-forming), EC 6.3.4.2
   ATP + NH3 + UTP <=> ADP + Phosphate + CTP + 2 H+  (cytosol)
   Genes: 1613__SBML_DOT*SBML_DOT__peg_._720 or 1613__SBML_DOT*SBML_DOT__peg_._1686

19. Cytosine aminohydrolase, EC 3.5.4.1
   H2O + H+ + Cytosine => NH3 + Uracil  (cytosol)
   Genes: 1613__SBML_DOT*SBML_DOT__peg_._1607

20. 5,6-Dihydrouracil:NAD+ oxidoreductase, EC 1.3.1.1
   NAD + Hydrouracil <=> NADH + H+ + Uracil  (cytosol)
   Genes: 1613__SBML_DOT*SBML_DOT__peg_._895

21. uracil hydro-lyase (adding D-ribose 5-phosphate;pseudouridine-5'-phosphate-forming), EC 3.2.-.-, 4.2.1.70
   Uracil + ribose-5-phosphate => H2O + Pseudouridine 5'-phosphate  (cytosol)
   Genes: 1613__SBML_DOT*SBML_DOT__peg_._1569 and 1613__SBML_DOT*SBML_DOT__peg_._980

22. UMP:diphosphate phospho-alpha-D-ribosyltransferase, EC 2.4.2.9
   Uracil + PRPP => PPi + H+ + UMP  (cytosol)
   Genes: 1613__SBML_DOT*SBML_DOT__peg_._614 and 1613__SBML_DOT*SBML_DOT__peg_._968

23. GTP:uridine 5'-phosphotransferase, EC 2.7.1.48
   GTP + Uridine <=> GDP + H+ + UMP  (cytosol)
   Genes: 1613__SBML_DOT*SBML_DOT__peg_._158

24. ATP:UMP phosphotransferase, EC 2.7.4.14, 2.7.4.22, 2.7.4.4
   ATP + H+ + UMP <=> ADP + UDP  (cytosol)
   Genes: 1613__SBML_DOT*SBML_DOT__peg_._925 or 1613__SBML_DOT*SBML_DOT__peg_._1385

25. ATP:uridine 5'-phosphotransferase, EC 2.7.1.48
   ATP + Uridine <=> ADP + H+ + UMP  (cytosol)
   Genes: 1613__SBML_DOT*SBML_DOT__peg_._158

26. ITP:uridine 5'-phosphotransferase, EC 2.7.1.48
   ITP + Uridine <=> H+ + IDP + UMP  (cytosol)
   Genes: 1613__SBML_DOT*SBML_DOT__peg_._158

27. ITP:cytidine 5'-phosphotransferase, EC 2.7.1.48
   ITP + Cytidine <=> CMP + H+ + IDP  (cytosol)
   Genes: 1613__SBML_DOT*SBML_DOT__peg_._1574

28. dCMP aminohydrolase, EC 3.5.4.12
   H2O + H+ + dCMP => NH3 + dUMP  (cytosol)
   Genes: 1613__SBML_DOT*SBML_DOT__peg_._821

29. Orotidine-5'-phosphate:diphosphate phospho-alpha-D-ribosyl-transferase, EC 2.4.2.10
   PRPP + Orotate => PPi + H+ + Orotidylic acid  (cytosol)
   Genes: 1613__SBML_DOT*SBML_DOT__peg_._812

30. (S)-Dihydroorotate amidohydrolase, EC 3.5.2.3
   H2O + S-Dihydroorotate <=> H+ + N-Carbamoyl-L-aspartate  (cytosol)
   Genes: 1613__SBML_DOT*SBML_DOT__peg_._1093

31. GTP:cytidine 5'-phosphotransferase, EC 2.7.1.-, 2.7.1.48
   GTP + Cytidine <=> GDP + CMP + H+  (cytosol)
   Genes: 1613__SBML_DOT*SBML_DOT__peg_._158

32. 5-Methylcytosine aminohydrolase, EC 3.5.4.1
   H2O + H+ + 5-Methylcytosine => NH3 + Thymine  (cytosol)
   Genes: 1613__SBML_DOT*SBML_DOT__peg_._1607

33. 5,6-Dihydrothymine:NAD+ oxidoreductase, EC 1.3.1.1
   NAD + Dihydrothymine <=> NADH + H+ + Thymine  (cytosol)
   Genes: 1613__SBML_DOT*SBML_DOT__peg_._895

34. hydrogen-carbonate:L-glutamine amido-ligase (ADP-forming, carbamate-phosphorylating), EC 6.3.5.5
   H2O + 2 ATP + L-Glutamine + H2CO3 => 2 ADP + Phosphate + L-Glutamate + 2 H+ + Carbamoylphosphate  (cytosol)
   Genes: (1613__SBML_DOT*SBML_DOT__peg_._1011 or 1613__SBML_DOT*SBML_DOT__peg_._1095 or 1613__SBML_DOT*SBML_DOT__peg_._978) and (1613__SBML_DOT*SBML_DOT__peg_._1012 or 1613__SBML_DOT*SBML_DOT__peg_._1094 or 1613__SBML_DOT*SBML_DOT__peg_._979)

35. Carbamoyl-phosphate:L-aspartate carbamoyltransferase, EC 2.1.3.2
   L-Aspartate + Carbamoylphosphate => Phosphate + H+ + N-Carbamoyl-L-aspartate  (cytosol)
   Genes: 1613__SBML_DOT*SBML_DOT__peg_._1092

36. ATP:cytidine 5'-phosphotransferase, EC 2.7.1.-, 2.7.1.213, 2.7.1.48
   ATP + Cytidine <=> ADP + CMP + H+  (cytosol)
   Genes: 1613__SBML_DOT*SBML_DOT__peg_._158

37. Deoxycytidine aminohydrolase, EC 3.5.4.14, 3.5.4.5
   H2O + H+ + Deoxycytidine => NH3 + Deoxyuridine  (cytosol)
   Genes: 1613__SBML_DOT*SBML_DOT__peg_._1393

38. Cytidine aminohydrolase, EC 3.5.4.5
   H2O + H+ + Cytidine => NH3 + Uridine  (cytosol)
   Genes: 1613__SBML_DOT*SBML_DOT__peg_._1393

39. ATP:UDP phosphotransferase, EC 2.7.4.6
   ATP + UDP <=> ADP + UTP  (cytosol)
   Genes: 1613__SBML_DOT*SBML_DOT__peg_._182

40. UTP:L-glutamine amido-ligase (ADP-forming), EC 6.3.4.2
   H2O + ATP + L-Glutamine + UTP => ADP + Phosphate + L-Glutamate + CTP + 2 H+  (cytosol)
   Genes: 1613__SBML_DOT*SBML_DOT__peg_._720 or 1613__SBML_DOT*SBML_DOT__peg_._1686

41. UTP:cytidine 5'-phosphotransferase, EC 2.7.1.48
   UTP + Cytidine <=> UDP + CMP + H+  (cytosol)
   Genes: 1613__SBML_DOT*SBML_DOT__peg_._158

Subsystem: Pyrimidine metabolism